One subsystem of output_orthofinder_from_UTI89 (PaulineGHG/aucomana), a genome-scale metabolic model of an organism or community that the file does not name: 5 reactions and 4 genes.

1. UDP-2,3-diacylglucosamine hydrolase
   UDP-2-N-[(3R)-3-hydroxy-16-methylhexadecanoyl]-3-O-[(3R)-3-hydroxyhexadecanoyl]-α-D-glucosamine + H2O => lipid X (P. gingivalis) + UMP + 2 H+  (cytosol)
   Genes: ECIAI1_0526

2. lipid-A-disaccharide synthase
   lipid X (P. gingivalis) + UDP-2-N-[(3R)-3-hydroxy-15-methylhexadecanoyl]-3-O-[(3R)-3-hydroxy-13-methyltetradecanoyl]-α-D-glucosamine => lipid A disaccharide (P. gingivalis) + UDP + H+  (cytosol)
   Genes: ECIAI1_0182

3. tetraacyldisaccharide 4'-kinase
   lipid A disaccharide (P. gingivalis) + ATP => ADP + H+ + lipid IVA (P. gingivalis)  (cytosol)
   Genes: ECIAI1_0956

4. UDP-N-acetylglucosamine acetyltransferase
   UDP-N-acetyl-α-D-glucosamine + a (3R)-3-hydroxy-13-methyltetradecanoyl-[acp] => UDP-3-O-[(3R)-3-hydroxy-13-methyltetradecanoyl]-N-acetyl-α-D-glucosamine + a soluble [acyl-carrier protein]  (cytosol)
   Genes: ECIAI1_0181

5. UDP-N-acetylglucosamine acetyltransferase
   UDP-N-acetyl-α-D-glucosamine + a (3R)-3-hydroxyhexadecanoyl-[acyl-carrier protein] => UDP-3-O-[(3R)-3-hydroxyhexanoyl]-N-acetyl-α-D-glucosamine + a soluble [acyl-carrier protein]  (cytosol)
   Genes: ECIAI1_0181

Subsystem: lipid IVA biosynthesis (P. gingivalis)